Propanoate metabolism in Enterococcus faecium UAA945
Subsystem of AGORA2 Enterococcus faecium UAA945, a genome-scale metabolic model of Enterococcus faecium UAA945, version 2.01. It holds 4 reactions and 4 genes.

reaction | equation | compartment | EC | gene rule | PMID
Acetoacetyl Coenzyme A:Acetate Coa-Transferase | Acetoacetate + ATP + CoA -> Acetoacetyl-CoA + AMP + Diphosphate | cytosol | 6.2.1.16 | unknown gene and SSQ_RS12915 | -
2-Oxobutanoate formate lyase | 2-Oxobutanoate + CoA -> Formate + Propanoyl-CoA | cytosol | 2.3.1.54 | SSQ_RS14160 | -
Phosphate acetyltransferase | phosphate + Propanoyl-CoA -> CoA + Propanoyl phosphate | cytosol | 2.3.1.8 | SSQ_RS08380 | -
Propionate kinase | ADP + Propanoyl phosphate <-> ATP + Propionate | cytosol | 2.7.2.1 | SSQ_RS16915 | -